Thiamine metabolism in Klebsiella pneumoniae UHKPC48
Subsystem of AGORA2 Klebsiella pneumoniae UHKPC48, a genome-scale metabolic model of Klebsiella pneumoniae UHKPC48, version 2.01. It holds 15 reactions and 24 genes.
Reactions are grouped by the subsystem they have in other AGORA2 strains.

- 5-amino-1-(5-phospho-D-ribosyl)imidazole + H2O -> 4-Amino-5-hydroxymethyl-2-methylpyrimidine + glycolaldehyde + 0.5 O2 + phosphate in the cytoplasm. 4-amino-5-hydroxymethyl-2-methylpyrimidine synthetase, encoded by HK51_RS14505.
- 4-Amino-5-hydroxymethyl-2-methylpyrimidine + ATP -> 4-Amino-2-methyl-5-phosphomethylpyrimidine + ADP + H+ in the cytoplasm. hydroxymethylpyrimidine kinase (ATP) (EC 2.7.1.49), encoded by HK51_RS17435.
- 4-Amino-2-methyl-5-phosphomethylpyrimidine + ATP -> 2-Methyl-4-amino-5-hydroxymethylpyrimidine diphosphate + ADP in the cytoplasm. phosphomethylpyrimidine kinase (EC 2.7.4.7), encoded by 1284801.3.1932_18.peg.
- 2-Methyl-4-amino-5-hydroxymethylpyrimidine diphosphate + 4-Methyl-5-(2-phosphoethyl)-thiazole + H+ -> Diphosphate + Thiamin monophosphate in the cytoplasm. thiamine-phosphate diphosphorylase (EC 2.5.1.3), encoded by HK51_RS14500.
- H2O + Thiamin monophosphate -> phosphate + Thiamin in the cytoplasm. Thiamin Phosphatase (EC 3.1.3.1, 3.1.3.100, 3.1.3.2), encoded by WP_002911505.1.
- ATP + Thiamin -> ADP + H+ + Thiamin monophosphate in the cytoplasm. thiamine kinase (EC 2.7.1.89), encoded by HK51_RS12185 or WP_004150819.1 or WP_004146797.1.
- ATP + Thiamin monophosphate -> ADP + Thiamine diphosphate in the cytoplasm. thiamine-phosphate kinase (EC 2.7.4.16), encoded by WP_002891357.1 or HK51_RS05490.
- 2-Methyl-4-amino-5-hydroxymethylpyrimidine diphosphate + 4-Methyl-5-[2-(phosphonooxy)ethyl]-1,3-thiazole-2-carboxylate + 2 H+ <-> CO2 + Diphosphate + Thiamin monophosphate in the cytoplasm. Thiamine-phosphate diphosphorylase, encoded by 1284801.3.2559_5.peg.
- H2O + Thiamin -> 4-Amino-5-hydroxymethyl-2-methylpyrimidine + 4-Methyl-5-(2-hydroxyethyl)-thiazole + H+ in the cytoplasm. thiaminase (EC 3.5.99.2), encoded by WP_004151545.1 or HK51_RS10830 or WP_002894749.1.
- 4-Methyl-5-(2-hydroxyethyl)-thiazole + ATP -> 4-Methyl-5-(2-phosphoethyl)-thiazole + ADP + H+ in the cytoplasm. hydroxyethylthiazole kinase (EC 2.7.1.50), encoded by HK51_RS17430 or WP_004151131.1.
- 5-amino-1-(5-phospho-D-ribosyl)imidazole + H2O + NAD+ -> 4-Amino-2-methyl-5-phosphomethylpyrimidine + 2 Formate + 3 H+ + NADH in the cytoplasm. 4-amino-2-methyl-5-phosphomethylpyrimidine synthetase, no gene assigned.
- 5-amino-1-(5-phospho-D-ribosyl)imidazole + S-Adenosyl-L-methionine -> 4-Amino-2-methyl-5-phosphomethylpyrimidine + carbon monoxide + 5-Deoxyadenosine + Formate + 2 H+ + L-methionine in the cytoplasm. 4-amino-2-methyl-5-phosphomethylpyrimidine synthetase, encoded by 1284801.3.2558_16.peg.
- Adenylyl-[ThiS protein] + S-sulfanylcysteine-[IscS protein] + NADPH <-> AMP + HS-[IscS protein] + NADP+ + Thiocarboxy-[ThiS protein] in the cytoplasm. tRNA uracil 4-sulfurtransferase, encoded by 1284801.3.4398_15.peg.
- 1-deoxy-D-xylulose 5-phosphate + Iminoglycine + Thiocarboxy-[ThiS protein] <-> 2-[(2R,5Z)-2-Carboxy-4-methylthiazol-5(2H)-ylidene]ethyl phosphate + 2 H2O + H+ + [ThiS protein] in the cytoplasm. Thiazole synthase, encoded by 1284801.3.2562.peg.
- ATP + L-cysteine + 1-deoxy-D-xylulose 5-phosphate + L-tyrosine -> 4-Hydroxy-benzyl alcohol + 4-Methyl-5-(2-phosphoethyl)-thiazole + L-alanine + AMP + CO2 + H2O + H+ + Diphosphate in the cytoplasm. thiazole phosphate synthesis, encoded by (WP_002884183.1 or HK51_RS14490) and HK51_RS14495 and unknown gene and WP_002908867.1 and HK51_RS14485 and unknown gene.